One subsystem of Path2Models BMID000000140244, a genome-scale metabolic model of Rhodobacter sphaeroides (strain KD131 / KCTC 12085): 2 reactions and 5 genes.
The model assigns no subsystems; reactions are grouped by the KEGG pathway of their KEGG reaction, so a group may be only a fragment of its pathway. Arrows are two-way because the pipeline did not curate directions.

- 2-oxoglutarate + L-tyrosine zwitterion ⇌ 3-(4-hydroxyphenyl)pyruvate + L-glutamate in the intracellular. L-tyrosine:2-oxoglutarate aminotransferase (EC 2.6.1.1, 2.6.1.5, 2.6.1.57, 2.6.1.9), encoded by RSKD131_2126 or RSKD131_3605 or RSKD131_0286 or RSKD131_0607 or RSKD131_2257.
- H(+) + H2O + dioxygen + L-tyrosine zwitterion ⇌ H(+) + NH4(+) + 3-(4-hydroxyphenyl)pyruvate + hydrogen peroxide in the intracellular. L-Tyrosine:oxygen oxidoreductase (deaminating) (EC 1.4.3.2), encoded by RSKD131_0286 or RSKD131_0607 or RSKD131_2126 or RSKD131_2257 or RSKD131_3605.

Genes: RSKD131_2126, RSKD131_3605, RSKD131_0286, RSKD131_0607, RSKD131_2257

Subsystem: Isoquinoline alkaloid biosynthesis